Result_T_maritima_iTZ479 (ankueken/SCC): Energy Metabolism
Organism: Thermotoga maritima MSB8
18 reactions and 30 genes.

reaction | equation | compartment | EC | gene rule | PMID
ATPS1: H+-exporting ATPase | ATP [cytosol] + H+ [cytosol] + H2O [cytosol] => ADP [cytosol] + Phosphate [cytosol] + 2 H+ [extracellular space] | several | 3.6.3.6 | TM_1612 and TM_1616 and TM_1609 and TM_1610 and TM_1615 and TM_1614 and TM_1611 and TM_1613 | -
ATPS10_3: ATP synthase (10 protons for three ATP) | 3 ADP [cytosol] + 3 Phosphate [cytosol] + 10 H+ [extracellular space] => 3 ATP [cytosol] + 7 H+ [cytosol] + 3 H2O [cytosol] | several | - | TM_1612 and TM_1616 and TM_1609 and TM_1610 and TM_1615 and TM_1614 and TM_1611 and TM_1613 | -
ATPS4: ATP synthase (four protons for one ATP) | ADP [cytosol] + Phosphate [cytosol] + 4 H+ [extracellular space] => ATP [cytosol] + 3 H+ [cytosol] + H2O [cytosol] | several | - | TM_1612 and TM_1616 and TM_1609 and TM_1610 and TM_1615 and TM_1614 and TM_1611 and TM_1613 | -
FERIRDe: quinon:iron(III) oxidoreductase | Ubiquinol [cytosol] + 2 Fe3+ [extracellular space] => Ubiquinone [cytosol] + 2 Fe2+ [extracellular space] + 2 H+ [extracellular space] | several | - | - | -
HYDFDi: Official Name Ferredoxin hydrogenase | ferredoxin (reduced form 4:2) + 2 H+ => ferredoxin (oxidized form 4:2) + H2 | cytosol | - | TM_1426 and TM_1425 and TM_1424 | -
NAD_H2_rev: NAD-linked hydrogenase | H2 + NAD+ => H+ + NADH | cytosol | 1.12.1.2, 1.12.1.5 | TM_1426 and TM_1425 and TM_1424 | -
NAD_H2: NAD-linked hydrogenase | H+ + NADH => H2 + NAD+ | cytosol | 1.12.1.2, 1.12.1.5 | TM_1426 and TM_1425 and TM_1424 | -
NADHDH: NADH dehydrogenase | 3 H+ [cytosol] + NADH [cytosol] + Ubiquinone [cytosol] => NAD+ [cytosol] + Ubiquinol [cytosol] + 2 H+ [extracellular space] | several | - | TM_1216 or TM_1215 or TM_0201 or TM_1213 or (TM_1105 or TM_1212) or TM_1214 or TM_1211 or (TM_0228 or TM_0010) or TM_0012 | -
NADPDH1: NADPH:flavin oxidoreductase | FAD [cytosol] + 3 H+ [cytosol] + NADPH [cytosol] => FADH2 [cytosol] + NADP+ [cytosol] + 2 H+ [extracellular space] | several | - | TM_0428 and TM_0427 | -
NADPDH1_rev: NADPH:flavin oxidoreductase | FADH2 [cytosol] + NADP+ [cytosol] + 2 H+ [extracellular space] => FAD [cytosol] + 3 H+ [cytosol] + NADPH [cytosol] | several | - | TM_0428 and TM_0427 | -
PPA: inorganic diphosphatase | H2O + Diphosphate => H+ + 2 Phosphate | cytosol | 3.6.1.1 | TM_0587 or TM_0913 | -
PPA_1: inorganic diphosphatase (one proton translocation) | H2O [cytosol] + Diphosphate [cytosol] => 2 Phosphate [cytosol] + H+ [extracellular space] | several | 3.6.1.1 | TM_0174 | -
SUCD3: succinate dehydrogenase cytochrome b | FADH2 + Ubiquinone => FAD + Ubiquinol | cytosol | - | TM_0428 and TM_0427 | -
SUCD3_rev: succinate dehydrogenase cytochrome b | FAD + Ubiquinol => FADH2 + Ubiquinone | cytosol | - | TM_0428 and TM_0427 | -
SULFDH: sulfide dehydrogenase | H+ + NADPH + Sulfur => Hydrogen sulfide + NADP+ | cytosol | 1.8.1.18 | - | -
TRDR: thioredoxin reductase (NADPH) | H+ + NADPH + Oxidized thioredoxin => NADP+ + Reduced thioredoxin | cytosol | 1.6.4.5, 1.8.1.9 | TM_0134 or TM_0869 | -
DRPAr: deoxyribose-phosphate aldolase reversible | 2-Deoxy-D-ribose 5-phosphate => Acetaldehyde + Glyceraldehyde 3-phosphate | cytosol | - | TM_1559 | -
DRPAr_rev: deoxyribose-phosphate aldolase reversible | Acetaldehyde + Glyceraldehyde 3-phosphate => 2-Deoxy-D-ribose 5-phosphate | cytosol | - | TM_1559 | -

Genes: TM_1612, TM_1616, TM_1609, TM_1610, TM_1615, TM_1614, TM_1611, TM_1613, TM_1559, TM_1426, TM_1425, TM_1424, TM_1216, TM_1215, TM_0201, TM_1213, TM_1105, TM_1212, TM_1214, TM_1211, TM_0228, TM_0010, TM_0012, TM_0428, TM_0427, TM_0587, TM_0913, TM_0174, TM_0134, TM_0869